A KEGG organism pathway
Organism: Dehalococcoides mccartyi GY50 (Prokaryotes > Bacteria > Chloroflexota > Dehalococcoides)
Derived from the reference map by orthology, which does not show that the pathway is active here.

Reactions:
* D-Alanine <=> D-Alanyl-D-alanine. ATP + 2 D-Alanine <=> ADP + Orthophosphate + D-Alanyl-D-alanine (R01150, EC 6.3.2.4). Catalysed by D-alanine-D-alanine ligase: ddl (GY50_0555).
* trans,trans-Farnesyl diphosphate => di-trans,poly-cis-Undecaprenyl diphosphate. trans,trans-Farnesyl diphosphate + 8 Isopentenyl diphosphate <=> di-trans,poly-cis-Undecaprenyl diphosphate + 8 Diphosphate (R06447, EC 2.5.1.31). Catalysed by undecaprenyl diphosphate synthase: uppS (GY50_0298).

This pathway is Peptidoglycan biosynthesis - Dehalococcoides mccartyi GY50.
KEGG pathway dmg00550
Class: Metabolism > Glycan biosynthesis and metabolism

Peptidoglycan is a macromolecule made of long aminosugar strands cross-linked by short peptides. It forms the cell wall in bacteria surrounding the cytoplasmic membrane. The glycan strands are typically comprised of repeating N-acetylglucosamine (GlcNAc) and N-acetylmuramic acid (MurNAc) disaccharides. Each MurNAc is linked to a peptide of three to five amino acid residues. Disaccharide subunits are first assembled on the cytoplasmic side of the bacterial membrane on a polyisoprenoid anchor (lipid I and II). Polymerization of disaccharide subunits by transglycosylases and cross-linking of glycan strands by transpeptidases occur on the other side of the membrane. Bacterial cell wall biosynthesis inhibitors form a major class of antibiotics.
